Path2Models BMID000000141912: Reactions with no subsystem (part 1 of 4)
Organism: Chlorobaculum parvum (strain NCIB 8327)
557 reactions and 331 genes.

1. Coenzyme B:coenzyme M:methanophenazine oxidoreductase, EC 1.8.98.1
   coenzyme M + Coenzyme B <-> CoM-S-S-CoB(4-)  (intracellular)
   Genes: Cpar_0950 or Cpar_1916 or Cpar_0949

2. MNXR8196_i, EC 1.8.98.1
   methanophenazine + coenzyme M + coenzyme B(3-) <-> CoM-S-S-CoB(4-) + dihydromethanophenazine  (intracellular)
   Genes: MetaCyc_GH95_981_MONOMER or MetaCyc_GH95_1969_MONOMER

3. hydrogen:2-(2,3-dihydropentaprenyloxy)phenazine oxidoreductase, EC 1.12.2.-, 1.12.98.3
   methanophenazine + H2 <-> dihydromethanophenazine  (intracellular)
   Genes: MetaCyc_GH95_979_MONOMER

4. citrate hydroxymutase, EC 4.2.1.3
   isocitrate(3-) <-> citrate  (intracellular)
   Genes: Cpar_1438

5. citrate oxaloacetate-lyase (forming acetate from the pro-S carboxymethyl group of citrate), EC 4.1.3.6
   citrate <-> acetate + oxaloacetate  (intracellular)
   Genes: Cpar_0368 or Cpar_1008 or Cpar_1009

6. O3-acetyl-L-serine:thiosulfate 2-amino-2-carboxyethyltransferase (reducing, L-cysteine-forming), EC 2.5.1.47, 2.5.1.49, 4.2.99.8
   H(+) + thioredoxin + trioxidosulfanidosulfate(1-) + O-acetyl-L-serine zwitterion <-> thioredoxin disulfide + acetate + L-cysteine zwitterion + HSO(3)(-)  (intracellular)
   Genes: Cpar_0672 or Cpar_0621

7. O-acetyl-L-homoserine:methanethiol 3-amino-3-carboxypropyltransferase, EC 2.5.1.49, 4.2.99.10
   H(+) + acetate + L-methionine zwitterion <-> methanethiol + O-acetyl-L-homoserine zwitterion  (intracellular)
   Genes: MetaCyc_GH95_640_MONOMER

8. RXN-14007
   1-methylthio-xylulose 5-phosphate: C6H11O7PS + 2 H(+) <-> 1-deoxy-D-xylulose 5-phosphate(2-) + methanethiol  (intracellular)

9. R07464
   4-methyl-5-(2-phosphonatooxyethyl)thiazole(2-) <-> C15815 + 1-deoxy-D-xylulose 5-phosphate(2-) + L-tyrosine zwitterion  (intracellular)
   Genes: Cpar_0670 or Cpar_0669

10. R07465
   2-iminoacetate + C15815 + L-tyrosine zwitterion <-> 4-methyl-5-(2-phosphonatooxyethyl)thiazole(2-)  (intracellular)
   Genes: Cpar_0670

11. MNXR24802_i, EC 2.8.1.10
   2-iminoacetate + 1-deoxy-D-xylulose 5-phosphate(2-) + a thiocarboxy-adenylated-[ThiS-Protein] <-> a ThiS sulfur-carrier protein + 2 H2O + (R,Z)- 2-(2-carboxy-4-methylthiazol-5(2H)-ylidene)ethyl phosphate  (intracellular)
   Genes: MetaCyc_GH95_690_MONOMER

12. MNXR24017_i, EC 2.7.7.73
   diphosphate(3-) + a carboxy-adenylated-[ThiS sulfur-carrier protein] <-> a ThiS sulfur-carrier protein + ATP  (intracellular)

13. MNXR62641_i, EC 2.5.1.3
   2 H(+) + 2-Methyl-4-amino-5-hydroxymethylpyrimidine diphosphate + (R,Z)- 2-(2-carboxy-4-methylthiazol-5(2H)-ylidene)ethyl phosphate <-> diphosphate(3-) + CO(2) + thiamine(1+) monophosphate(2-)  (intracellular)
   Genes: MetaCyc_GH95_1150_MONOMER

14. pyruvate:NAD+ 2-oxidoreductase (CoA-acetylating), EC 1.2.1.-, 1.2.1.51, 1.2.4.1, 1.8.1.4, 2.3.1.12
   CoA + pyruvate + NAD(+) <-> NADH(2-) + CO(2) + acetyl-CoA(4-)  (intracellular)
   Genes: Cpar_0724 or MetaCyc_GH95_750_MONOMER

15. Acetyl-CoA:carbon-dioxide ligase (ADP-forming), EC 6.4.1.2
   acetyl-CoA(4-) + Carboxybiotin-carboxyl-carrier protein <-> malonyl-CoA(5-) + Holo-[carboxylase]  (intracellular)
   Genes: Cpar_0403 or Cpar_1877 or Cpar_1880 or Cpar_1881

16. biotin-carboxyl-carrier-protein:carbon-dioxide ligase (ADP-forming), EC 6.3.4.14
   ATP + bicarbonate + Holo-[carboxylase] <-> Carboxybiotin-carboxyl-carrier protein + ADP + phosphate  (intracellular)
   Genes: Cpar_1881 or Cpar_0403 or Cpar_1877 or Cpar_1880

17. Tetrahydrosarcinapterin + Acetyl-CoA <=> 5-Methyl-H4SPT + CoA + CO, EC 2.3.1.-
   5,6,7,8-tetrahydrosarcinapterin + acetyl-CoA(4-) <-> 5-methyltetrahydrosarcinapterin(4-) + CoA + carbon monoxide(1+)  (intracellular)
   Genes: Cpar_1193

18. MNXR61851_i, EC 2.3.1.9
   CoA + acetoacetyl-CoA <-> 2 acetyl-CoA(4-)  (intracellular)

19. MNXR24111_i, EC 2.3.1.12
   CoA + a [pyruvate dehydrogenase E2 protein] N6-S-acetyldihydrolipoyl-L-lysine <-> a [pyruvate dehydrogenase E2 protein] N6-dihydrolipoyl-L-lysine + acetyl-CoA(4-)  (intracellular)

20. MNXR24110_i, EC 1.8.1.4
   H(+) + NADH(2-) + a [pyruvate dehydrogenase E2 protein] N6-lipoyl-L-lysine <-> a [pyruvate dehydrogenase E2 protein] N6-dihydrolipoyl-L-lysine + NAD(+)  (intracellular)
   Genes: MetaCyc_GH95_750_MONOMER

21. 2-Propyn-1-al:NAD+ oxidoreductase, EC 1.2.1.3
   H2O + prop-2-ynal + NAD(+) <-> 2 H(+) + NADH(2-) + propynoate  (intracellular)
   Genes: Cpar_0328

22. 2-Oxoglutarate dehydrogenase complex, EC 1.2.1.52, 1.2.4.2, 1.8.1.4, 2.3.1.61
   CoA + 2-oxoglutarate + NAD(+) <-> NADH(2-) + CO(2) + succinyl-CoA(5-)  (intracellular)
   Genes: Cpar_0724 or Cpar_1875 or Cpar_1876

23. 2-oxoglutarate:[dihydrolipoyllysine-residue succinyltransferase]-lipoyllysine 2-oxidoreductase (decarboxylating, acceptor-succinylating), EC 1.2.4.2
   2 H(+) + 2-oxoglutarate + Enzyme N6-(lipoyl)lysine <-> CO(2) + [Dihydrolipoyllysine-residue succinyltransferase] S-succinyldihydrolipoyllysine  (intracellular)
   Genes: Cpar_0724 or Cpar_1875 or Cpar_1876

24. RXN-13158.c, EC 1.1.1.85
   NAD(+) + (2R,3S)-3-isopropylmalate(2-) <-> NADH(2-) + CO(2) + 4-methyl-2-oxopentanoate  (intracellular)
   Genes: Cpar_0631 or MetaCyc_GH95_650_MONOMER

25. MNXR63788_i, EC 2.3.1.41
   H(+) + a palmitoyl-[acp] + malonyl-CoA <-> a 3-oxo-stearoyl-[acp] + CoA + CO(2)  (intracellular)
   Genes: MetaCyc_GH95_134_MONOMER or MetaCyc_GH95_138_MONOMER or MetaCyc_GH95_906_MONOMER

26. RXN3O-1803
   a palmitoyl-[acp] + a malonyl-[acp] <-> a 3-oxo-stearoyl-[acp] + CO(2) + holo-[acyl-carrier protein]  (intracellular)
   Genes: MetaCyc_GH95_134_MONOMER

27. MNXR23932_i, EC 1.1.1.100
   H(+) + a 3-oxo-stearoyl-[acp] + NADPH <-> a (R)-3-hydroxystearoyl-[acp] + NADP(+)  (intracellular)
   Genes: MetaCyc_GH95_136_MONOMER

28. MNXR23933_i, EC 4.2.1.59
   a trans-octadec-2-enoyl-[acp] + H2O <-> a (R)-3-hydroxystearoyl-[acp]  (intracellular)

29. MNXR24381_i, EC 1.3.1.-
   a (1'-hydroxy-3',5'-dioxo-2'-(3''-oxobutanoyl)cyclohexyl)-3,5-dioxohexanethioate-[PKS-acp] + NADPH <-> a (1',5'-dihydroxy-3'-oxo-2'-(3''-oxobutanoyl)cyclohexyl)-3,5-dioxohexanethioate-[PKS-acp] + NADP(+)  (intracellular)
   Genes: MetaCyc_GH95_271_MONOMER

30. MNXR5632_i, EC 1.1.1.-, 1.1.1.42
   H(+) + oxalatosuccinate(3-) + NADPH <-> D-threo-isocitrate(3-) + NADP(+)  (intracellular)
   Genes: MetaCyc_GH95_1728_MONOMER

31. MNXR3069_i, EC 1.1.1.42
   D-threo-isocitrate(3-) + NADP(+) <-> CO(2) + 2-oxoglutarate + NADPH  (intracellular)
   Genes: MetaCyc_GH95_1728_MONOMER

32. L-glutamate:ferredoxin oxidoreductase (deaminating), EC 1.4.7.1
   3 H(+) + NH4(+) + 2 reduced ferredoxin + 2-oxoglutarate <-> 2 oxidized ferredoxin + H2O + L-glutamate  (intracellular)
   Genes: MetaCyc_GH95_222_MONOMER or MetaCyc_GH95_1534_MONOMER or MetaCyc_GH95_1535_MONOMER

33. MNXR61480_i, EC 1.2.7.3
   CO(2) + 2 reduced ferredoxin + succinyl-CoA <-> CoA + 2 oxidized ferredoxin + 2-oxoglutarate  (intracellular)
   Genes: MetaCyc_GH95_1924_MONOMER

34. MNXR61625_i
   CoA + 2-oxoglutarate + NAD(+) <-> NADH(2-) + CO(2) + succinyl-CoA  (intracellular)
   Genes: MetaCyc_GH95_750_MONOMER

35. MNXR61980_i, EC 2.3.1.46
   CoA + O-succinyl-L-homoserinate(1-) <-> L-homoserine zwitterion + succinyl-CoA  (intracellular)

36. MNXR62033_i, EC 5.4.99.2
   (R)-methylmalonyl-CoA <-> succinyl-CoA  (intracellular)
   Genes: MetaCyc_GH95_857_MONOMER or MetaCyc_GH95_858_MONOMER

37. MNXR64187_i, EC 6.2.1.5
   ADP + phosphate + succinyl-CoA <-> CoA + succinate(2-) + ATP  (intracellular)
   Genes: MetaCyc_GH95_1040_MONOMER or MetaCyc_GH95_1809_MONOMER or MetaCyc_GH95_1540_MONOMER

38. succinate:acceptor oxidoreductase, EC 1.3.99.1
   AH2 + fumarate(2-) <-> succinate(2-) + an oxidized electron acceptor  (intracellular)
   Genes: Cpar_1917 or Cpar_1918 or Cpar_2025 or Cpar_2026 or Cpar_2027 or MetaCyc_GH95_2077_MONOMER or MetaCyc_GH95_1970_MONOMER or MetaCyc_GH95_1971_MONOMER or MetaCyc_GH95_2078_MONOMER

39. MNXR63485_i, EC 1.97.1.3
   AH2 + poly(sulfide) macromolecule <-> poly(sulfide) macromolecule + hydrogen sulfide + an oxidized electron acceptor  (intracellular)
   Genes: MetaCyc_GH95_37_MONOMER or MetaCyc_GH95_334_MONOMER or MetaCyc_GH95_977_MONOMER or MetaCyc_GH95_1432_MONOMER

40. MNXR37787_i
   H(+) + poly(sulfide) macromolecule <-> elemental sulfur + hydrogen sulfide  (intracellular)

41. MNXR63457_i, EC 1.8.2.3
   2 H(+) + 2 a reduced c-type cytochrome + elemental sulfur <-> 2 ferricytochrome c + hydrogen sulfide  (intracellular)
   Genes: MetaCyc_GH95_10_MONOMER or MetaCyc_GH95_1113_MONOMER

42. MNXR61914_i, EC 1.9.3.1
   2 H2O + 4 ferricytochrome c <-> 4 a reduced c-type cytochrome + dioxygen  (intracellular)
   Genes: MetaCyc_GH95_1699_MONOMER or MetaCyc_GH95_1700_MONOMER or MetaCyc_GH95_910_MONOMER

43. MNXR61471_i, EC 1.7.2.2
   7 H(+) + nitrite + 6 a reduced c-type cytochrome <-> NH4(+) + 2 H2O + 6 ferricytochrome c  (intracellular)

44. MNXR61920_i, EC 1.1.2.4
   2 H(+) + 2 a reduced c-type cytochrome + pyruvate <-> 2 ferricytochrome c + (R)-lactate  (intracellular)
   Genes: MetaCyc_GH95_608_MONOMER

45. MNXR61449_i, EC 1.10.2.2
   2 a reduced c-type cytochrome + L-glutamine residue <-> an ubiquinol + 2 ferricytochrome c  (intracellular)

46. MNXR63948_i, EC 1.3.5.2, 1.3.99.11
   (S)-dihydroorotate + L-glutamine residue <-> an ubiquinol + orotate  (intracellular)
   Genes: MetaCyc_GH95_1569_MONOMER

47. MNXR63900_i, EC 1.1.5.3
   L-glutamine residue + sn-glycerol 3-phosphate(2-) <-> an ubiquinol + glycerone phosphate  (intracellular)

48. MNXR64189_i, EC 1.3.5.1
   succinate(2-) + L-glutamine residue <-> an ubiquinol + fumarate(2-)  (intracellular)
   Genes: MetaCyc_GH95_2077_MONOMER

49. MNXR63912_i, EC 1.6.5.3, 1.6.5.9
   H(+) + NADH(2-) + L-glutamine residue <-> an ubiquinol + NAD(+)  (intracellular)
   Genes: MetaCyc_GH95_1337_MONOMER or MetaCyc_GH95_1343_MONOMER

50. MNXR62045_i, EC 1.6.5.3
   5 H(+) + NADH(2-) + L-glutamine residue <-> 4 H(+) + an ubiquinol + NAD(+)  (intracellular)
   Genes: MetaCyc_GH95_332_MONOMER or MetaCyc_GH95_1336_MONOMER or MetaCyc_GH95_1337_MONOMER or MetaCyc_GH95_1343_MONOMER

51. MNXR63940_i, EC 1.7.99.4
   nitrite + H2O + L-glutamine residue <-> an ubiquinol + nitrate  (intracellular)
   Genes: MetaCyc_GH95_33_MONOMER

52. MNXR63907_i, EC 1.10.3.10
   8 H(+) + 2 H2O + 2 L-glutamine residue <-> 8 H(+) + 2 an ubiquinol + dioxygen  (intracellular)
   Genes: MetaCyc_GH95_909_MONOMER or MetaCyc_GH95_911_MONOMER or MetaCyc_GH95_912_MONOMER

53. MNXR62587_i, EC 1.10.3.10, 1.10.3.11
   5 H(+) + 2 H2O + 2 L-glutamine residue <-> 5 H(+) + 2 an ubiquinol + dioxygen  (intracellular)
   Genes: MetaCyc_GH95_909_MONOMER or MetaCyc_GH95_1710_MONOMER

54. MNXR63906_i, EC 1.10.3.-
   4 H(+) + 2 H2O + 2 L-glutamine residue <-> 4 H(+) + 2 an ubiquinol + dioxygen  (intracellular)
   Genes: MetaCyc_GH95_909_MONOMER or MetaCyc_GH95_1710_MONOMER

55. RXN-13991
   a 7,8-dihydroxy-long-chain acyl-[acp]: + dioxygen + a reduced flavodoxin <-> 7-oxoheptanoyl-[acyl-carrier-protein]: + an n-alkanal + 2 H2O + an oxidized flavodoxin  (intracellular)

56. RXN-13834
   acyl-[acyl-carrier protein] + 2 a reduced flavodoxin + 3 dioxygen <-> a pimelyl-[acp] + an n-alkanal + 2 an oxidized flavodoxin + 3 H2O + H(+)  (intracellular)

57. RXN-13837
   7-oxoheptanoyl-[acyl-carrier-protein]: + an oxidized flavodoxin + H2O <-> a pimelyl-[acp] + a reduced flavodoxin + H(+)  (intracellular)

58. MNXR21513_i, EC 3.1.1.85
   H(+) + a pimelyl-[acp] + methanol <-> a pimelyl-[acp] methyl ester + H2O  (intracellular)

59. MNXR21512_i, EC 1.3.1.10
   H(+) + an enoylpimelyl-[acp] methyl ester + NADPH <-> a pimelyl-[acp] methyl ester + NADP(+)  (intracellular)

60. reduced-riboflavin:NADP+ oxidoreductase, EC 1.5.1.30, 1.5.1.41
   2 H(+) + riboflavin + NADPH <-> H(+) + reduced riboflavin + NADP(+)  (intracellular)
   Genes: MetaCyc_GH95_748_MONOMER or MetaCyc_GH95_1598_MONOMER

61. MNXR21508_i, EC 1.3.1.10
   H(+) + an enoylglutaryl-[acp] methyl ester + NADPH <-> a glutaryl-[acp] methyl ester + NADP(+)  (intracellular)

62. MNXR37413_i, EC 2.3.1.41
   a 3-oxo-pimelyl-[acp] methyl ester + CO(2) + holo-[acyl-carrier protein] <-> a glutaryl-[acp] methyl ester + a malonyl-[acp]  (intracellular)
   Genes: MetaCyc_GH95_138_MONOMER or MetaCyc_GH95_906_MONOMER

63. MNXR64084_i, EC 2.3.1.41
   a cis-delta15-C34:1-[acp] + a malonyl-[acp] <-> a cis-delta17-3-oxo-C36:1-[acp] + CO(2) + holo-[acyl-carrier protein]  (intracellular)
   Genes: MetaCyc_GH95_138_MONOMER or MetaCyc_GH95_906_MONOMER

64. MNXR64086_i, EC 1.1.1.100
   H(+) + a cis-delta17-3-oxo-C36:1-[acp] + NADPH <-> a cis-delta17-3-hydroxyC36:1-[acp] + NADP(+)  (intracellular)
   Genes: MetaCyc_GH95_136_MONOMER

65. MNXR64079_i, EC 1.1.1.100
   H(+) + a cis,cis-delta17,29-3-oxo-C48:2-[acp] + NADPH <-> a cis,cis-delta17,29-3-hydroxyC48:2-[acp] + NADP(+)  (intracellular)
   Genes: MetaCyc_GH95_136_MONOMER

66. MNXR64035_i, EC 1.1.1.100
   H(+) + a cis-delta9-3-oxo-C28:1-[acp] + NADPH <-> a cis-delta9-3-hydroxyC28:1-[acp] + NADP(+)  (intracellular)
   Genes: MetaCyc_GH95_136_MONOMER

67. MNXR64021_i, EC 1.1.1.100
   H(+) + a cis-delta11-3-oxo-C30:1-[acp] + NADPH <-> a cis-delta11-3-hydroxyC30:1-[acp] + NADP(+)  (intracellular)
   Genes: MetaCyc_GH95_136_MONOMER

68. MNXR23882_i, EC 1.1.1.100
   H(+) + NADPH + a 3-oxo-palmitoyl-[acp] <-> an (R)-3-hydroxypalmitoyl-[acp] + NADP(+)  (intracellular)
   Genes: MetaCyc_GH95_136_MONOMER

69. MNXR20008_i, EC 4.2.1.59
   H2O + a trans hexadecenoyl-[acp] <-> an (R)-3-hydroxypalmitoyl-[acp]  (intracellular)

70. MNXR64043_i, EC 1.1.1.100
   H(+) + a cis-delta21-3-oxo-C40:1-[acp] + NADPH <-> a cis-delta21-3-hydroxyC40:1-[acp] + NADP(+)  (intracellular)
   Genes: MetaCyc_GH95_136_MONOMER

71. MNXR64012_i, EC 1.1.1.100
   H(+) + a cis-delta19-3-oxo-C38:1-[acp] + NADPH <-> a cis-delta19-3-hydroxyC38:1-[acp] + NADP(+)  (intracellular)
   Genes: MetaCyc_GH95_136_MONOMER

72. MNXR64031_i, EC 1.1.1.100
   H(+) + a cis,cis-delta13,25-3-oxo-C44:2-[acp] + NADPH <-> a cis,cis-delta13,25-3-hydroxyC44:2-[acp] + NADP(+)  (intracellular)
   Genes: MetaCyc_GH95_136_MONOMER

73. MNXR24132_i, EC 1.3.1.10
   H(+) + a trans-Δ3-cis-Δ5-dodecenoyl-[acp] + NADPH <-> a cis-Δ5-dodecenoyl-[acp] + NADP(+)  (intracellular)

74. MNXR37315_i, EC 2.3.1.41
   a 3-oxo-cis-Δ7-tetradecenoyl-[acp] + CO(2) + holo-[acyl-carrier protein] <-> a cis-Δ5-dodecenoyl-[acp] + a malonyl-[acp]  (intracellular)
   Genes: MetaCyc_GH95_134_MONOMER or MetaCyc_GH95_138_MONOMER or MetaCyc_GH95_906_MONOMER

75. MNXR64009_i, EC 2.3.1.41
   a cis-delta17-C36:1-[acp] + a malonyl-[acp] <-> a cis-delta19-3-oxo-C38:1-[acp] + CO(2) + holo-[acyl-carrier protein]  (intracellular)
   Genes: MetaCyc_GH95_138_MONOMER or MetaCyc_GH95_906_MONOMER

76. MNXR64020_i, EC 2.3.1.41
   a cis-delta11-3-oxo-C30:1-[acp] + CO(2) + holo-[acyl-carrier protein] <-> a cis-delta9-C28:1-[acp] + a malonyl-[acp]  (intracellular)
   Genes: MetaCyc_GH95_138_MONOMER or MetaCyc_GH95_906_MONOMER

77. MNXR64045_i, EC 2.3.1.41
   a cis-delta5-C24:1-[acp] + a malonyl-[acp] <-> a cis-delta7-3-oxo-C26:1-[acp] + CO(2) + holo-[acyl-carrier protein]  (intracellular)
   Genes: MetaCyc_GH95_138_MONOMER or MetaCyc_GH95_906_MONOMER

78. MNXR64052_i, EC 1.1.1.100
   H(+) + a cis-delta7-3-oxo-C26:1-[acp] + NADPH <-> a cis-delta7-3-hydroxyC26:1-[acp] + NADP(+)  (intracellular)
   Genes: MetaCyc_GH95_136_MONOMER

79. MNXR23892_i, EC 1.1.1.100
   H(+) + a 3-oxo-cis-vaccenoyl-[acp] + NADPH <-> a (R)-3-hydroxy-cis-vaccenoyl-[acp] + NADP(+)  (intracellular)
   Genes: MetaCyc_GH95_136_MONOMER

80. MNXR23893_i, EC 4.2.1.59
   a (R)-3-hydroxy-cis-vaccenoyl-[acp] <-> a cis-vaccen-2-enoyl-[acp] + H2O  (intracellular)

81. MNXR23894_i
   H(+) + a cis-vaccen-2-enoyl-[acp] + NADPH <-> a cis-vaccenoyl-[acp] + NADP(+)  (intracellular)

82. MNXR37890_i, EC 3.1.2.14
   H(+) + cis-vaccenate + holo-[acyl-carrier protein] <-> a cis-vaccenoyl-[acp] + H2O  (intracellular)

83. MNXR20965_i, EC 1.1.1.100
   H(+) + a 3-oxo-cis-Δ7-tetradecenoyl-[acp] + NADPH <-> a 3R-hydroxy cis Δ7-tetradecenoyl-[acp] + NADP(+)  (intracellular)
   Genes: MetaCyc_GH95_136_MONOMER

84. MNXR20966_i, EC 4.2.1.59
   a 3R-hydroxy cis Δ7-tetradecenoyl-[acp] <-> a trans-Δ3-cis-Δ7-tetradecenoyl-[acp] + H2O  (intracellular)

85. MNXR20967_i, EC 1.3.1.10
   H(+) + a trans-Δ3-cis-Δ7-tetradecenoyl-[acp] + NADPH <-> a cis-Δ7-tetradecenoyl-[acp] + NADP(+)  (intracellular)

86. MNXR37316_i, EC 2.3.1.41
   a 3-oxo-cis-Δ9-hexadecenoyl-[acp] + CO(2) + holo-[acyl-carrier protein] <-> a cis-Δ7-tetradecenoyl-[acp] + a malonyl-[acp]  (intracellular)
   Genes: MetaCyc_GH95_134_MONOMER

87. MNXR37885_i, EC 2.3.1.41
   CO(2) + a 3-oxo-palmitoyl-[acp] + holo-[acyl-carrier protein] <-> a myristoyl-[acp] + a malonyl-[acp]  (intracellular)
   Genes: MetaCyc_GH95_138_MONOMER or MetaCyc_GH95_906_MONOMER

88. MNXR63797_i, EC 2.3.1.41
   H(+) + a myristoyl-[acp] + malonyl-CoA <-> CoA + CO(2) + a 3-oxo-palmitoyl-[acp]  (intracellular)
   Genes: MetaCyc_GH95_134_MONOMER or MetaCyc_GH95_138_MONOMER or MetaCyc_GH95_906_MONOMER

89. MNXR63794_i, EC 2.3.1.41
   H(+) + an octanoyl-[acp] + malonyl-CoA <-> CoA + CO(2) + a 3-oxo-decanoyl-[acp]  (intracellular)
   Genes: MetaCyc_GH95_134_MONOMER or MetaCyc_GH95_138_MONOMER or MetaCyc_GH95_906_MONOMER

90. MNXR37882_i, EC 2.3.1.41
   CO(2) + a 3-oxo-decanoyl-[acp] + holo-[acyl-carrier protein] <-> an octanoyl-[acp] + a malonyl-[acp]  (intracellular)

91. MNXR23869_i, EC 1.3.1.39
   H(+) + NADPH + a trans oct-2-enoyl-[acp] <-> NADP(+) + an octanoyl-[acp]  (intracellular)

92. MNXR23950_i, EC 1.3.1.9
   H(+) + NADH(2-) + a trans oct-2-enoyl-[acp] <-> an octanoyl-[acp] + NAD(+)  (intracellular)
   Genes: MetaCyc_GH95_1729_MONOMER

93. MNXR63989_i, EC 2.3.1.181
   an octanoyl-[acp] + lipoylprotein <-> a [lipoyl-carrier protein] N6-octanoyl-L-lysine + holo-[acyl-carrier protein]  (intracellular)

94. MNXR63990_i, EC 2.8.1.8
   2 5'-deoxyadenosine + 2 L-methionine zwitterion + a [lipoyl-carrier protein] N6-lipoyl-L-lysine <-> 2 S-adenosyl-L-methionine + a [lipoyl-carrier protein] N6-octanoyl-L-lysine + 2 hydrogen sulfide  (intracellular)
   Genes: MetaCyc_GH95_1075_MONOMER

95. MNXR63877_i
   ATP + octanoate + lipoylprotein <-> diphosphate(3-) + AMP + a [lipoyl-carrier protein] N6-octanoyl-L-lysine  (intracellular)

96. MNXR24304_i, EC 2.1.3.-
   diphosphate(3-) + AMP + MONOMER0-4166 + phosphate <-> carbamoyl phosphate(2-) + EG10487-MONOMER + ATP  (intracellular)
   Genes: MetaCyc_GH95_1680_MONOMER

97. R07641, EC 6.3.4.16, 6.3.5.5
   2 H(+) + carbamoyl phosphate(2-) + 2 ADP + phosphate <-> NH4(+) + 2 ATP + bicarbonate  (intracellular)
   Genes: MetaCyc_GH95_532_MONOMER or MetaCyc_GH95_2029_MONOMER

98. MNXR62080_i, EC 6.4.1.3
   H(+) + ADP + phosphate + (S)-methylmalonyl-CoA <-> ATP + bicarbonate + propanoyl-CoA  (intracellular)
   Genes: MetaCyc_GH95_1929_MONOMER

99. MNXR20175_i, EC 6.3.4.14
   H(+) + a carboxylated-biotinylated [BCCP dimer] + ADP + phosphate <-> ATP + bicarbonate + a biotinylated [BCCP dimer]  (intracellular)
   Genes: MetaCyc_GH95_1929_MONOMER

100. MNXR6776_i, EC 4.1.1.31
   oxaloacetate + phosphate <-> bicarbonate + phosphoenolpyruvate  (intracellular)
   Genes: MetaCyc_GH95_563_MONOMER

101. MNXR61852_i, EC 6.4.1.2
   H(+) + ADP + phosphate + malonyl-CoA <-> acetyl-CoA(4-) + ATP + bicarbonate  (intracellular)
   Genes: MetaCyc_GH95_1928_MONOMER or MetaCyc_GH95_1929_MONOMER or MetaCyc_GH95_1925_MONOMER

102. MNXR20687_i
   acetoacetate + L-3-aminobutanoyl-CoA(3-) <-> acetyl-CoA(4-) + (5S)-5-amino-3-oxohexanoic acid zwitterion  (intracellular)
   Genes: MetaCyc_GH95_879_MONOMER

103. MNXR61853_i, EC 2.3.1.169
   CoA + a [methyl-Co(III) corrinoid Fe-S protein] + carbon monoxide <-> acetyl-CoA(4-) + a [Co(I) corrinoid Fe-S protein]  (intracellular)
   Genes: MetaCyc_GH95_553_MONOMER

104. MNXR63875_i, EC 6.4.1.2
   a biotinylated [BCCP dimer] + malonyl-CoA <-> a carboxylated-biotinylated [BCCP dimer] + acetyl-CoA(4-)  (intracellular)
   Genes: MetaCyc_GH95_1925_MONOMER

105. MNXR63000_i
   H(+) + CoA + H2O + N-acetylglutaminylglutamine <-> acetyl-CoA(4-) + 2 L-glutamine zwitterion  (intracellular)
   Genes: MetaCyc_GH95_1467_MONOMER

106. MNXR63614_i, EC 6.3.5.11
   2 H2O + 2 ATP + 2 L-glutamine zwitterion + cobyrinate <-> 3 H(+) + 2 ADP + 2 L-glutamate + 2 phosphate + cob(II)yrinic acid a,c diamide(4-)  (intracellular)
   Genes: MetaCyc_GH95_26_MONOMER or MetaCyc_GH95_365_MONOMER or MetaCyc_GH95_939_MONOMER or MetaCyc_GH95_1223_MONOMER or MetaCyc_GH95_1231_MONOMER

107. MNXR62101_i, EC 1.16.8.1
   3 H(+) + flavin mononucleotide + 2 cob(I)yrinate a,c-diamide <-> FMNH2 + 2 cob(II)yrinic acid a,c diamide(4-)  (intracellular)
   Genes: MetaCyc_GH95_1214_MONOMER

108. MNXR23444_i, EC 1.14.99.40
   H(+) + NADH(2-) + FMNH2 + dioxygen <-> 5,6-dimethylbenzimidazole + D-erythrose 4-phosphate(2-) + unknown + NAD(+)  (intracellular)
   Genes: MetaCyc_GH95_1214_MONOMER

109. L-Histidinol:NAD+ oxidoreductase, EC 1.1.1.23
   3 H(+) + 2 NADH(2-) + L-histidine zwitterion <-> L-histidinol(1+) + H2O + 2 NAD(+)  (intracellular)
   Genes: Cpar_1440 or MetaCyc_GH95_1482_MONOMER

110. 4-(phosphonooxy)threonine:NAD oxidoreductase, EC 1.1.1.262
   NADH(2-) + 3-ammonio-2-oxopropyl phosphate(1-) + CO(2) <-> 4-(phosphonooxy)-L-threonine + NAD(+)  (intracellular)
   Genes: MetaCyc_GH95_628_MONOMER

111. Secondary_alcohol:NAD+ oxidoreductase, EC 1.1.1.1, 1.1.1.-
   H(+) + NADH(2-) + ketone <-> a secondary alcohol + NAD(+)  (intracellular)
   Genes: MetaCyc_GH95_1310_MONOMER

112. NADH:acceptor oxidoreductase, EC 1.6.99.3, 1.6.99.5
   H(+) + NADH(2-) + an oxidized electron acceptor <-> AH2 + NAD(+)  (intracellular)
   Genes: MetaCyc_GH95_1333_MONOMER or MetaCyc_GH95_1334_MONOMER or MetaCyc_GH95_1335_MONOMER or MetaCyc_GH95_1339_MONOMER or MetaCyc_GH95_1340_MONOMER or MetaCyc_GH95_1342_MONOMER or MetaCyc_GH95_1451_MONOMER or MetaCyc_GH95_1454_MONOMER

113. hydrogen:(acceptor) oxidoreductase, EC 1.12.1.2, 1.12.2.1, 1.12.99.6
   AH2 <-> an oxidized electron acceptor + H2  (intracellular)
   Genes: MetaCyc_GH95_334_MONOMER or MetaCyc_GH95_977_MONOMER or MetaCyc_GH95_1330_MONOMER or MetaCyc_GH95_1332_MONOMER

114. AMP,sulfite:acceptor oxidoreductase (adenosine-5'-phosphosulfate-forming), EC 1.8.99.2
   2 H(+) + AMP + HSO(3)(-) + an oxidized electron acceptor <-> AH2 + adenosine 5'-phosphosulfate  (intracellular)

115. MNXR62088_i
   (O(3)S.S.SO(3))(2-) + AH2 + HSO(3)(-) <-> trioxidosulfanidosulfate(1-) + 2 HSO(3)(-) + an oxidized electron acceptor  (intracellular)

116. ammonia:acceptor oxidoreductase, EC 1.7.99.1
   AH2 + hydroxylamine <-> NH4(+) + H2O + an oxidized electron acceptor  (intracellular)
   Genes: MetaCyc_GH95_508_MONOMER

117. MNXR57578_i, EC 4.1.99.19
   2 H(+) + 2-iminoacetate + 5'-deoxyadenosine + L-methionine zwitterion + 4-methylphenol + an oxidized electron acceptor <-> S-adenosyl-L-methionine + AH2 + L-tyrosine zwitterion  (intracellular)
   Genes: MetaCyc_GH95_689_MONOMER

118. MNXR58298_i, EC 1.2.99.2
   H2O + carbon monoxide + an oxidized electron acceptor <-> CO(2) + AH2  (intracellular)
   Genes: MetaCyc_GH95_1225_MONOMER

119. MNXR63289_i
   H(+) + 2-acetyllactate + an oxidized electron acceptor <-> CO(2) + butane-2,3-dione + AH2  (intracellular)

120. MNXR62255_i
   2 H(+) + ascorbate + an oxidized electron acceptor <-> AH2 + Ascorbate radical  (intracellular)

121. MNXR57496_i, EC 1.11.1.11
   H(+) + ascorbate + L-dehydroascorbate <-> 2 Ascorbate radical  (intracellular)

122. MNXR56782_i, EC 1.11.1.11
   2 H2O + 2 Ascorbate radical <-> 2 H(+) + 2 ascorbate + hydrogen peroxide  (intracellular)

123. MNXR22154_i, EC 1.11.1.11
   H(+) + 2 ascorbate + hydrogen peroxide <-> ascorbate + 2 H2O + L-dehydroascorbate  (intracellular)

124. MNXR22392_i
   H(+) + H2O + L-dehydroascorbate <-> dehydroascorbate (bicyclic form)  (intracellular)

125. MNXR22397_i
   3 H(+) + cyclic-2,3-O-oxalyl-L-threonate <-> dehydroascorbate (bicyclic form)  (intracellular)

126. MNXR22391_i
   H(+) + 2,3-diketogulonate <-> dehydroascorbate (bicyclic form)  (intracellular)

127. MNXR22393_i
   3 H(+) + L-threonate + oxalate(2-) <-> hydrogen peroxide + dehydroascorbate (bicyclic form)  (intracellular)

128. MNXR64034_i, EC 2.3.1.41
   a cis-delta11-C30:1-[acp] + a malonyl-[acp] <-> a cis-delta13-3-oxo-C32:1-[acp] + CO(2) + holo-[acyl-carrier protein]  (intracellular)
   Genes: MetaCyc_GH95_138_MONOMER or MetaCyc_GH95_906_MONOMER

129. MNXR64039_i, EC 1.1.1.100
   H(+) + a cis-delta13-3-oxo-C32:1-[acp] + NADPH <-> a cis-delta13-3-hydroxyC32:1-[acp] + NADP(+)  (intracellular)
   Genes: MetaCyc_GH95_136_MONOMER

130. MNXR64085_i, EC 1.1.1.100
   H(+) + a cis,cis-delta11,29-3-oxo-C48:2-[acp] + NADPH <-> a cis,cis-delta11,29-3-hydroxy C48:2-[acp] + NADP(+)  (intracellular)
   Genes: MetaCyc_GH95_136_MONOMER

131. MNXR64074_i, EC 1.1.1.100
   H(+) + a cis,cis-delta21,39-3-oxo-C58:2-[acp] + NADPH <-> a cis,cis-delta21,39-3-hydroxyC58:2-[acp] + NADP(+)  (intracellular)
   Genes: MetaCyc_GH95_136_MONOMER

132. MNXR64040_i, EC 1.1.1.100
   H(+) + a cis,cis-delta7,19-3-oxo-C38:2-[acp] + NADPH <-> a cis,cis-delta7,19-3-hydroxyC38:2-[acp] + NADP(+)  (intracellular)
   Genes: MetaCyc_GH95_136_MONOMER

133. MNXR21510_i, EC 1.1.1.100
   H(+) + a 3-oxo-pimelyl-[acp] methyl ester + NADPH <-> a 3R-hydroxypimelyl-[acp] methyl ester + NADP(+)  (intracellular)
   Genes: MetaCyc_GH95_136_MONOMER

134. MNXR21511_i, EC 4.2.1.59
   a 3R-hydroxypimelyl-[acp] methyl ester <-> an enoylpimelyl-[acp] methyl ester + H2O  (intracellular)

135. MNXR64091_i, EC 1.1.1.100
   H(+) + a cis,cis-delta19,31-3-oxo-C50:2-[acp] + NADPH <-> a cis,cis-delta19,31-3-hydroxyC50:2-[acp] + NADP(+)  (intracellular)
   Genes: MetaCyc_GH95_136_MONOMER

136. MNXR3146_i, EC 1.1.1.86
   H(+) + (S)-2-hydroxy-2-ethyl-3-oxobutanoate + NADPH <-> (2R,3R)-2,3-dihydroxy-3-methylpentanoate + NADP(+)  (intracellular)
   Genes: MetaCyc_GH95_651_MONOMER

137. MNXR24442_i, EC 1.1.1.100
   NADPH + a 3-oxo-behenoyl-[acp] <-> NADP(+) + a (R)-3-hydroxybehenoyl-[acp]  (intracellular)
   Genes: MetaCyc_GH95_136_MONOMER

138. MNXR64024_i, EC 1.1.1.100
   H(+) + a cis,cis-delta5,23-3-oxo-C42:2-[acp] + NADPH <-> a cis,cis-delta5,23-3-hydroxyC42:2-[acp] + NADP(+)  (intracellular)
   Genes: MetaCyc_GH95_136_MONOMER

139. MNXR64017_i, EC 1.1.1.100
   H(+) + a cis,cis-delta15,33-3-oxo-C52:2-[acp] + NADPH <-> a cis,cis-delta15,33-3-hydroxy C52:2-[acp] + NADP(+)  (intracellular)
   Genes: MetaCyc_GH95_136_MONOMER